Cardiolipin Biosynthesis CL(22:5(4Z,7Z,10Z,13Z,16Z)/16:1(9Z)/16:0/22:5(4Z,7Z,10Z,13Z,16Z)) (SMP0236771)

Organism: Homo sapiens
Category: Metabolite Pathway / Metabolic

Description:
Cardiolipin (CL) is an important component of the inner mitochondrial membrane where it constitutes about 20% of the total lipid composition. It is essential for the optimal function of numerous enzymes that are involved in mitochondrial energy metabolism (Wikipedia). Cardiolipin biosynthesis occurs mainly in the mitochondria, but there also exists an alternative synthesis route for CDP-diacylglycerol that takes place in the endoplasmic reticulum. This second route may supplement this pathway. All membrane-localized enzymes are coloured dark green in the image. First, dihydroxyacetone phosphate (or glycerone phosphate) from glycolysis is used by the cytosolic enzyme glycerol-3-phosphate dehydrogenase [NAD(+)] to synthesize sn-glycerol 3-phosphate. Second, the mitochondrial outer membrane enzyme glycerol-3-phosphate acyltransferase esterifies an acyl-group to the sn-1 position of sn-glycerol 3-phosphate to form 1-acyl-sn-glycerol 3-phosphate (lysophosphatidic acid or LPA). Third, the enzyme 1-acyl-sn-glycerol-3-phosphate acyltransferase converts LPA into phosphatidic acid (PA or 1,2-diacyl-sn-glycerol 3-phosphate) by esterifying an acyl-group to the sn-2 position of the glycerol backbone. PA is then transferred to the inner mitochondrial membrane to continue cardiolipin synthesis. Fourth, magnesium-dependent phosphatidate cytidylyltransferase catalyzes the conversion of PA into CDP-diacylglycerol. Fifth, CDP-diacylglycerol--glycerol-3-phosphate 3-phosphatidyltransferase synthesizes phosphatidylglycerophosphate (PGP). Sixth, phosphatidylglycerophosphatase and protein-tyrosine phosphatase dephosphorylates PGP to form phosphatidylglycerol (PG). Last, cardiolipin synthase catalyzes the synthesis of cardiolipin by transferring a phosphatidyl group from a second CDP-diacylglycerol to PG. It requires a divalent metal cation cofactor.

Reactions among these elements:
1. Dihydroxyacetone phosphate + NADH => Glycerol 3-phosphate + NAD; enzyme: Glycerol-3-phosphate dehydrogenase [NAD(+)], cytoplasmic (GPD1)
2. Osbondoyl-CoA + Glycerol 3-phosphate => Coenzyme A + LysoPA(22:5(4Z,7Z,10Z,13Z,16Z)/0:0); enzyme: Glycerol-3-phosphate acyltransferase (GPAM)
3. LysoPA(22:5(4Z,7Z,10Z,13Z,16Z)/0:0) + Palmitoleyl-CoA => PA(22:5(4Z,7Z,10Z,13Z,16Z)/16:1(9Z)) + Coenzyme A; enzyme: 1-Acyl-sn-glycerol-3-phosphate acyltransferase epsilon (AGPAT5)
4. Cytidine triphosphate + PA(22:5(4Z,7Z,10Z,13Z,16Z)/16:1(9Z)) => Pyrophosphate + CDP-DG(22:5(4Z,7Z,10Z,13Z,16Z)/16:1(9Z)); enzyme: Phosphatidate cytidylyltransferase 2 (CDS2)
5. CDP-DG(22:5(4Z,7Z,10Z,13Z,16Z)/16:1(9Z)) + Glycerol 3-phosphate => PGP(22:5(4Z,7Z,10Z,13Z,16Z)/16:1(9Z)) + Cytidine monophosphate; enzyme: CDP-diacylglycerol--glycerol-3-phosphate 3-phosphatidyltransferase, mitochondrial (PGS1)

Proteins:
Glycerol-3-phosphate dehydrogenase [NAD(+)], cytoplasmic (GPD1, P21695); 1-Acyl-sn-glycerol-3-phosphate acyltransferase epsilon (AGPAT5, Q9NUQ2); Phosphatidate cytidylyltransferase 2 (CDS2, O95674); CDP-diacylglycerol--glycerol-3-phosphate 3-phosphatidyltransferase, mitochondrial (PGS1, Q32NB8); Phosphatidylglycerophosphatase and protein-tyrosine phosphatase 1 (PTPMT1, Q8WUK0); Cardiolipin synthase (CRLS1, Q9UJA2); Glycerol-3-phosphate acyltransferase

Genes in the diagram:
GPAM

Metabolites:
CDP-DG(16:0/22:5(4Z,7Z,10Z,13Z,16Z)); CDP-DG(22:5(4Z,7Z,10Z,13Z,16Z)/16:1(9Z)); Coenzyme A; Cytidine monophosphate; Cytidine triphosphate; Dihydroxyacetone phosphate; Glycerol 3-phosphate; Hydrogen Ion; LysoPA(22:5(4Z,7Z,10Z,13Z,16Z)/0:0); NAD; NADH; Osbondoyl-CoA; PA(22:5(4Z,7Z,10Z,13Z,16Z)/16:1(9Z)); Palmitoleyl-CoA; PG(16:0/16:0); PGP(22:5(4Z,7Z,10Z,13Z,16Z)/16:1(9Z)); Phosphate; Pyrophosphate; Water

References:
PMID 16678169, PMID 21173190, PMID 22409430, PMID 18238778, PMID 16460752, PMID 24549054, PMID 7772607, PMID 14702039, PMID 17974005